SRR9220470.asm1 (Gibbons-Lab/2021_microbiome_course_data): Aromatic Compounds Degradation, B Ketoadipate pathway
Organism: an organism or community that the file does not name
4 reactions and 1 gene.
The model file names no subsystems; reactions are grouped by the subsystem or pathway that their identifiers have in BiGG, VMH, KEGG or MetaCyc, so a group may be only a fragment of its pathway.

- 5-Oxo-4,5-dihydrofuran-2-acetate + H2O -> 3-Oxoadipate + H+ in the cytosol. 3-oxoadipate enol-lactone hydrolase (EC 3.1.1.24), no gene assigned.
- 3-Oxoadipate + Succinyl-CoA -> 3-Oxoadipyl-CoA + Succinate in the cytosol. 3-oxoadipate CoA-transferase (EC 2.8.3.6), no gene assigned.
- 3,4-Dihydroxybenzoate + O2 -> Cis,cis-Butadiene-1,2,4-tricarboxylate + 2 H+ in the cytosol. Protocatechuate 3 4 dioxygenase (EC 1.13.11.3), no gene assigned.
- Cis,cis-Butadiene-1,2,4-tricarboxylate + H+ -> 4-Carboxymuconolactone in the cytosol. 3 carboxy cis cis muconate cycloisomerase (EC 5.5.1.2), encoded by k141_2_100.